Pathway: Oxidative phosphorylation - Peribacillus sp. S4
KEGG pathway pers00190
Organism: Peribacillus sp. S4 (Prokaryotes > Bacteria > Bacilli > Peribacillus)
The steps and any description are KEGG's general ones. This genome's genes are matched to them by orthology.
Only part of this genome's gene assignments is listed here.
Class: Metabolism > Energy metabolism

[Reactions]
  Succinate + Quinone => Fumarate + Hydroquinone. Quinone + Succinate <=> Hydroquinone + Fumarate (R02164, EC 1.3.5.1). Catalysed by succinate dehydrogenase flavoprotein subunit: sdhA (ACJ9PY_18960); succinate dehydrogenase iron-sulfur subunit: sdhB (ACJ9PY_18955).
  Ubiquinone + NADH + H+ => Ubiquinol + NAD+. Ubiquinone + NADH + H+ + 4 H+ <=> Ubiquinol + NAD+ + 4 H+ (R11945, EC 7.1.1.2). Catalysed by NADH-quinone oxidoreductase subunit H: nuoH (ACJ9PY_25865); NADH-quinone oxidoreductase subunit I: nuoI (ACJ9PY_25860); NADH-quinone oxidoreductase subunit K: nuoK (ACJ9PY_25850); NADH-quinone oxidoreductase subunit L: nuoL (ACJ9PY_25845); NADH-quinone oxidoreductase subunit M: ACJ9PY_25840; NADH-quinone oxidoreductase subunit N: nuoN (ACJ9PY_25835).

[Other genes on the map]
  ACJ9PY_11540: cytochrome d ubiquinol oxidase subunit II [K00426; EC 7.1.1.7]
  atpB (ACJ9PY_25925): F-type H+-transporting ATPase subunit a [K02108]
  atpF (ACJ9PY_25915): F-type H+-transporting ATPase subunit b [K02109]
  atpE (ACJ9PY_25920): F-type H+-transporting ATPase subunit c [K02110]
  atpA (ACJ9PY_25905): F-type H+/Na+-transporting ATPase subunit alpha [K02111; EC 7.1.2.2, 7.2.2.1]
  atpD (ACJ9PY_25895): F-type H+/Na+-transporting ATPase subunit beta [K02112; EC 7.1.2.2, 7.2.2.1]
  cyoE (ACJ9PY_07610): heme o synthase [K02257; EC 2.5.1.141]
  ctaD (ACJ9PY_07620): cytochrome c oxidase subunit I [K02274; EC 7.1.1.9]
  coxB (ACJ9PY_07615): cytochrome c oxidase subunit II [K02275; EC 7.1.1.9]
  ctaF (ACJ9PY_07630): cytochrome c oxidase subunit IV [K02277; EC 7.1.1.9]
  qoxA (ACJ9PY_02760): cytochrome aa3-600 menaquinol oxidase subunit II [K02826; EC 7.1.1.5]
  qoxA (ACJ9PY_15060): cytochrome aa3-600 menaquinol oxidase subunit II [K02826; EC 7.1.1.5]
  qoxC (ACJ9PY_02770): cytochrome aa3-600 menaquinol oxidase subunit III [K02828; EC 7.1.1.5]
  qoxC (ACJ9PY_15050): cytochrome aa3-600 menaquinol oxidase subunit III [K02828; EC 7.1.1.5]
  qoxD (ACJ9PY_02775): cytochrome aa3-600 menaquinol oxidase subunit IV [K02829; EC 7.1.1.5]
  qoxD (ACJ9PY_15045): cytochrome aa3-600 menaquinol oxidase subunit IV [K02829; EC 7.1.1.5]
  qcrB (ACJ9PY_16495): quinol---cytochrome c reductase cytochrome b subunit, bacillus type [K03887; EC 7.1.1.8]
  ppaX (ACJ9PY_25335): pyrophosphatase PpaX [K06019; EC 3.6.1.1]

[Modules complete in this genome]
  Cytochrome bc1 complex respiratory unit (M00151)
  Cytochrome c oxidase, prokaryotes (M00155)
  Cytochrome aa3-600 menaquinol oxidase (M00416)
  F-type ATPase, prokaryotes and chloroplasts (M00157)
